AGORA2 Streptococcus agalactiae str Gottschalk 998A: Fatty acid oxidation
Organism: Streptococcus agalactiae str Gottschalk 998A
11 reactions and 11 genes.

1. acetyl-CoA C-acyltransferase (butanoyl-CoA) (r), EC 2.3.1.16
   Acetyl-CoA + Butanoyl-CoA <-> 3-Oxohexanoyl-CoA + Coenzyme A  (cytosol)
   Genes: SAG0215_RS113960 or (WP_000796097.1 or SAG0215_RS113960)

2. acetyl-CoA C-acyltransferase (hexanoyl-CoA) (r), EC 2.3.1.16
   Acetyl-CoA + Hexanoyl-CoA (n-C6:0CoA) <-> 3-Oxooctanoyl-CoA + Coenzyme A  (cytosol)
   Genes: SAG0215_RS113960

3. acetyl-CoA C-acyltransferase (octanoyl-CoA) (r), EC 2.3.1.16
   Acetyl-CoA + Octanoyl-CoA (n-C8:0CoA) <-> 3-Oxodecanoyl-CoA + Coenzyme A  (cytosol)
   Genes: SAG0215_RS113960

4. acetyl-CoA C-acyltransferase (decanoyl-CoA) (r), EC 2.3.1.16
   Acetyl-CoA + Decanoyl-CoA (n-C10:0CoA) <-> 3-Oxododecanoyl-CoA + Coenzyme A  (cytosol)
   Genes: SAG0215_RS113960

5. acetyl-CoA C-acyltransferase (dodecanoyl-CoA) (r), EC 2.3.1.16
   Acetyl-CoA + Dodecanoyl-CoA (n-C12:0CoA) <-> 3-Oxotetradecanoyl-CoA + Coenzyme A  (cytosol)
   Genes: SAG0215_RS113960

6. acetyl-CoA C-acyltransferase (tetradecanoyl-CoA) (r), EC 2.3.1.16
   Acetyl-CoA + Tetradecanoyl-CoA (n-C14:0CoA) <-> 3-oxopalmitoyl-CoA(4-) + Coenzyme A  (cytosol)
   Genes: SAG0215_RS113960

7. Acetyl Coenzyme A Acp Transacylase, EC 2.3.1.38
   acyl carrier protein + Acetyl-CoA <-> Acetyl-ACP + Coenzyme A  (cytosol)
   Genes: (SAG0215_RS117485 or SAG0215_RS115965) and SAG0215_RS117460

8. (3S)-3-Hydroxyacyl-CoA:NAD+ oxidoreductase
   (S)-3-Hydroxyacyl-CoA + Nicotinamide adenine dinucleotide <-> 3-Oxoacyl-CoA + proton + Nicotinamide adenine dinucleotide - reduced  (cytosol)
   Genes: SAG0215_RS112870

9. (S)-3-Hydroxybutanoyl-CoA:NADP+ oxidoreductase
   3-Hydroxybutanoyl-CoA + Nicotinamide adenine dinucleotide phosphate <-> Acetoacetyl-CoA + 2 proton + Nicotinamide adenine dinucleotide phosphate - reduced  (cytosol)
   Genes: SAG0215_RS112870 or WP_000153116.1

10. Malonyl Coenzyme A-Acp Transacylase, EC 2.3.1.85
   acyl carrier protein + Malonyl-CoA <-> Coenzyme A + Malonyl-[acyl-carrier protein]  (cytosol)
   Genes: SAG0215_RS117475 or fabD [WP_001044779.1]

11. Palmitoyl-CoA:retinol O-acyltransferase
   O2 + Palmitoyl-CoA (n-C16:0CoA) + All-trans-Retinol -> Retinyl Palmitate + Coenzyme A + Water  (cytosol)
   Genes: SAG0215_RS120200 or WP_032455489.1